GCA_000018045.1 (dienerlab/2026_strain_course): D-glucarate degradation II
Organism: an organism or community that the file does not name
4 reactions and 11 genes.

- D-Glucarate => H2O + 5-Dehydro-4-deoxy-D-glucarate in the cytosol. D-Glucarate hydro-lyase (EC 4.2.1.40), encoded by CP000822_1_3453 or CP000822_1_3454.
- H+ + 5-Dehydro-4-deoxy-D-glucarate => H2O + CO2 + 2,5-Dioxopentanoate in the cytosol. 5-Dehydro-4-deoxy-D-glucarate hydro-lyase (decarboxylating) (EC 4.2.1.41), no gene assigned.
- H2O + NADP + 2,5-Dioxopentanoate <=> 2 H+ + NADPH + 2-Oxoglutarate in the cytosol. 2,5-dioxopentanoate:NADP+ 5-oxidoreductase (EC 1.2.1.3), encoded by CP000822_1_1101 or CP000822_1_1206 or CP000822_1_1231 or CP000822_1_1289 or CP000822_1_2136 or CP000822_1_3325 or CP000822_1_3338 or CP000822_1_3857 or CP000822_1_4186.
- D-Glucarate => H2O + 2-Dehydro-3-deoxy-D-glucarate in the cytosol. D-glucarate hydro-lyase (EC 4.2.1.40), encoded by CP000822_1_3453 or CP000822_1_3454.

Genes: CP000822_1_1101, CP000822_1_1206, CP000822_1_1231, CP000822_1_1289, CP000822_1_2136, CP000822_1_3325, CP000822_1_3338, CP000822_1_3857, CP000822_1_4186, CP000822_1_3453, CP000822_1_3454